One subsystem of workspaceWorkingMsiModel25Aug (franciscozorrilla/Chalmers-iGEM2018), a genome-scale metabolic model of an organism or community that the file does not name: 6 reactions.

1. HMR_4537, EC 1.14.16.4
   m02630c + m02978c + m03089c -> m00965c + m01107c

2. HMR_4545, EC 4.1.1.28
   m01107c -> m01596c + m02897c

3. HMR_4558, EC 1.4.3.4
   m02040c + m02630c + m02897c -> m01102c + m02041c + m02578c

4. HMR_4559, EC 1.2.1.3
   m01102c + m02040c + m02552c -> m01103c + m02039c + m02553c

5. HMR_4548, EC 1.14.14.1
   m01161c + m02039c <-> m02147c + m02460c

6. HMR_4560, EC 1.2.3.1
   m01102c + m02040c + m02630c -> m01103c + m02041c

Subsystem: Serotonin and melatonin biosynthesis